One subsystem of SRR9205559.asm1 (Gibbons-Lab/2021_microbiome_course_data), a genome-scale metabolic model of an organism or community that the file does not name: 9 reactions and 8 genes.
The model file names no subsystems; reactions are grouped by the subsystem or pathway that their identifiers have in BiGG, VMH, KEGG or MetaCyc, so a group may be only a fragment of its pathway.

reaction | equation | compartment | EC | gene rule | PMID
Beta-glucosidase | Cellobiose + H2O ⇌ 2 D-Glucose | cytosol | 3.2.1.21, 3.2.1.74 | k141_11_55 or k141_85_222 | -
Maltose 6  phosphate glucosidase | H2O + Maltose 6'-phosphate ⇌ D-Glucose 6-phosphate + D-Glucose | cytosol | 3.2.1.122 | - | -
Beta-glucoside kinase | ATP + Cellobiose + H2O → ADP + D-Glucose 6-phosphate + D-Glucose + H+ | cytosol | - | k141_115_60 | -
Glycogen synthase  ADPGlc   4 units | 4 ADPglucose → 4 ADP + Glycogen 4 units linear glucan + 4 H+ | cytosol | - | - | -
1 4 alpha glucan branching enzyme  glyg4n   bglyg4n | Glycogen 4 units linear glucan → Branching glycogen 4 units | cytosol | - | - | -
Glycogen debranching enzyme  bglyg4n   glyg4n | Branching glycogen 4 units → Glycogen 4 units linear glucan | cytosol | - | k141_11_43 | -
Isoamylase | Branching glycogen 4 units + H2O → Maltotetraose | cytosol | - | k141_11_43 | -
Alpha glucosidase | H2O + Maltose → 2 D-Glucose | cytosol | 3.2.1.20 | k141_11_44 or k141_4_241 or k141_85_348 | -
PGMT_2 | Beta D Glucose 1 phosphate → D-Glucose 6-phosphate | cytosol | - | k141_93_279 | -

Genes: k141_11_55, k141_85_222, k141_115_60, k141_11_43, k141_11_44, k141_4_241, k141_85_348, k141_93_279

Subsystem: Starch and sucrose metabolism